# Carbon fixation in photosynthetic organisms - Hydrogenophaga sp. PBC
KEGG pathway hyb00710
Organism: Hydrogenophaga sp. PBC (Prokaryotes > Bacteria > Betaproteobacteria > Hydrogenophaga)
Genes are placed on KEGG's reference pathway by orthology. The organism may not use every step.
Class: Metabolism > Energy metabolism

CAM (Crassulacean acid metabolism), dark (module M00168, complete in this genome):
1) Phosphoenolpyruvate + CO2 => Oxaloacetate. Orthophosphate + Oxaloacetate <=> H2O + Phosphoenolpyruvate + CO2 (R00345, EC 4.1.1.31). Catalysed by phosphoenolpyruvate carboxylase: Q5W_03170.
2) Oxaloacetate => (S)-Malate. (S)-Malate + NAD+ <=> Oxaloacetate + NADH + H+ (R00342, EC 1.1.1.37). Catalysed by malate dehydrogenase: Q5W_14920.

Reductive pentose phosphate cycle (Calvin cycle) (module M00165, partly present):
1) CO2 + D-Ribulose 1,5-bisphosphate => 3-Phospho-D-glycerate. Reaction R00024. No gene is listed for this step.
2) 3-Phospho-D-glycerate => 3-Phospho-D-glyceroyl phosphate. ATP + 3-Phospho-D-glycerate <=> ADP + 3-Phospho-D-glyceroyl phosphate (R01512, EC 2.7.2.3). Catalysed by phosphoglycerate kinase: Q5W_24070.
3) 3-Phospho-D-glyceroyl phosphate => D-Glyceraldehyde 3-phosphate. D-Glyceraldehyde 3-phosphate + Orthophosphate + NAD+ <=> 3-Phospho-D-glyceroyl phosphate + NADH + H+ (R01061, EC 1.2.1.12, 1.2.1.59). Catalysed by glyceraldehyde 3-phosphate dehydrogenase (phosphorylating): Q5W_19355; glyceraldehyde-3-phosphate dehydrogenase (NAD(P)+) (phosphorylating): Q5W_09960. Alternatively: D-Glyceraldehyde 3-phosphate + Orthophosphate + NADP+ <=> 3-Phospho-D-glyceroyl phosphate + NADPH + H+ (R01063, EC 1.2.1.59). Catalysed by glyceraldehyde-3-phosphate dehydrogenase (NAD(P)+) (phosphorylating): Q5W_09960.
4) D-Glyceraldehyde 3-phosphate <=> Glycerone phosphate (R01015, EC 5.3.1.1). Catalysed by triosephosphate isomerase (TIM): Q5W_13600.
5) D-Glyceraldehyde 3-phosphate + Glycerone phosphate => D-Fructose 1,6-bisphosphate. D-Fructose 1,6-bisphosphate <=> Glycerone phosphate + D-Glyceraldehyde 3-phosphate (R01068, EC 4.1.2.13). Catalysed by fructose-bisphosphate aldolase, class II: Q5W_19090.
6) D-Fructose 1,6-bisphosphate => D-Fructose 6-phosphate. D-Fructose 1,6-bisphosphate + H2O <=> D-Fructose 6-phosphate + Orthophosphate (R00762, EC 3.1.3.11). Catalysed by fructose-1,6-bisphosphatase I: Q5W_03730.
7) D-Fructose 6-phosphate + D-Glyceraldehyde 3-phosphate <=> D-Erythrose 4-phosphate + D-Xylulose 5-phosphate (R01067, EC 2.2.1.1). Catalysed by transketolase: Q5W_21405, Q5W_21410, Q5W_19360.
8) D-Erythrose 4-phosphate + Glycerone phosphate => Sedoheptulose 1,7-bisphosphate. Sedoheptulose 1,7-bisphosphate <=> Glycerone phosphate + D-Erythrose 4-phosphate (R01829, EC 4.1.2.13). Catalysed by fructose-bisphosphate aldolase, class II: Q5W_19090.
9) From the product of step 7: D-Erythrose 4-phosphate + D-Fructose 6-phosphate => Sedoheptulose 7-phosphate + D-Glyceraldehyde 3-phosphate. Sedoheptulose 7-phosphate + D-Glyceraldehyde 3-phosphate <=> D-Erythrose 4-phosphate + D-Fructose 6-phosphate (R08575, EC 2.2.1.2). Catalysed by transaldolase: Q5W_02080.
10) From the product of step 8: Sedoheptulose 1,7-bisphosphate => Sedoheptulose 7-phosphate. Reaction R01845. No gene is listed for this step.
11) Sedoheptulose 7-phosphate + D-Glyceraldehyde 3-phosphate <=> D-Ribose 5-phosphate + D-Xylulose 5-phosphate (R01641, EC 2.2.1.1). Catalysed by transketolase: Q5W_21405, Q5W_21410, Q5W_19360.
12) D-Ribose 5-phosphate <=> D-Ribulose 5-phosphate (R01056, EC 5.3.1.6). Catalysed by ribose 5-phosphate isomerase A: Q5W_07795.
13) From the product of step 11: D-Xylulose 5-phosphate => D-Ribulose 5-phosphate. D-Ribulose 5-phosphate <=> D-Xylulose 5-phosphate (R01529, EC 5.1.3.1). Catalysed by ribulose-phosphate 3-epimerase: Q5W_21040.
14) D-Ribulose 5-phosphate => D-Ribulose 1,5-bisphosphate. Reaction R01523. No gene is listed for this step.

Further reactions:
* (S)-Malate <=> Pyruvate + CO2. (S)-Malate + NADP+ <=> Pyruvate + CO2 + NADPH + H+ (R00216, EC 1.1.1.40). Catalysed by malate dehydrogenase (oxaloacetate-decarboxylating)(NADP+): Q5W_15095, Q5W_19395.

Modules complete in this genome:
* CAM (Crassulacean acid metabolism), dark (M00168)
